# Biosynthesis of cofactors - Acinetobacter tibetensis (part 2 of 2)
KEGG pathway atz01240
Organism: Acinetobacter tibetensis (Prokaryotes > Bacteria > other Gammaproteobacteria > Acinetobacter)
Projected from a reference pathway through KEGG orthologs, so not all of it need apply to this organism.

Ubiquinone biosynthesis, prokaryotes, chorismate (+ polyprenyl-PP) => ubiquinol (module M00117, partly present)
7) 2-Methoxy-6-all-trans-polyprenyl-1,4-benzoquinol => 5-Methoxy-2-methyl-3-(all-trans-polyprenyl)benzene-1,4-diol. S-Adenosyl-L-methionine + 2-Methoxy-6-all-trans-polyprenyl-1,4-benzoquinol <=> S-Adenosyl-L-homocysteine + 5-Methoxy-2-methyl-3-(all-trans-polyprenyl)benzene-1,4-diol (R09737, EC 2.1.1.201). Catalysed by demethylmenaquinone methyltransferase / 2-methoxy-6-polyprenyl-1,4-benzoquinol methylase: ubiE (M5E07_14500).
8) 5-Methoxy-2-methyl-3-(all-trans-polyprenyl)benzene-1,4-diol => 3-Demethylubiquinol. 5-Methoxy-2-methyl-3-(all-trans-polyprenyl)benzene-1,4-diol + Reduced acceptor + Oxygen <=> 3-Demethylubiquinol + Acceptor + H2O (R12067, EC 1.14.99.60). Catalysed by 3-demethoxyubiquinol 3-hydroxylase: coq7 (M5E07_07155).
9) 3-Demethylubiquinol => Ubiquinol. S-Adenosyl-L-methionine + 3-Demethylubiquinol <=> S-Adenosyl-L-homocysteine + Ubiquinol (R12657, EC 2.1.1.64). Catalysed by 2-polyprenyl-6-hydroxyphenyl methylase / 3-demethylubiquinone-9 3-methyltransferase: ubiG.

Cobalamin biosynthesis, cobyrinate a,c-diamide => cobalamin (module M00122, partly present)
1) Cob(II)yrinate a,c diamide => Adenosyl cobyrinate a,c diamide. 2 ATP + 2 Cob(II)yrinate a,c diamide + [Reduced NADPH---hemoprotein reductase] <=> 2 Triphosphate + 2 Adenosyl cobyrinate a,c diamide + [Oxidized NADPH---hemoprotein reductase] (R12184, EC 2.5.1.17). Catalysed by cob(I)alamin adenosyltransferase: M5E07_13480.
2) Adenosyl cobyrinate a,c diamide => Adenosyl cobyrinate hexaamide. Reaction R05225. No gene is listed for this step.
3) Adenosyl cobyrinate hexaamide => Adenosyl cobinamide. Reaction R07302. No gene is listed for this step.
4) Adenosyl cobinamide => Adenosyl cobinamide phosphate. Adenosyl cobinamide + ATP <=> Adenosyl cobinamide phosphate + ADP (R05221, EC 2.7.1.156). Catalysed by adenosylcobinamide kinase / adenosylcobinamide-phosphate guanylyltransferase: cobU (M5E07_08575). Alternatively: Adenosyl cobinamide + GTP <=> Adenosyl cobinamide phosphate + GDP (R06558, EC 2.7.1.156). Catalysed by adenosylcobinamide kinase / adenosylcobinamide-phosphate guanylyltransferase: cobU.
5) Adenosyl cobinamide phosphate => Adenosine-GDP-cobinamide. Adenosyl cobinamide phosphate + GTP <=> Adenosine-GDP-cobinamide + Diphosphate (R05222, EC 2.7.7.62). Catalysed by adenosylcobinamide kinase / adenosylcobinamide-phosphate guanylyltransferase: cobU.
6) New starting compound: Dimethylbenzimidazole => N1-(5-Phospho-alpha-D-ribosyl)-5,6-dimethylbenzimidazole. Nicotinate D-ribonucleotide + Dimethylbenzimidazole <=> Nicotinate + N1-(5-Phospho-alpha-D-ribosyl)-5,6-dimethylbenzimidazole + H+ (R04148, EC 2.4.2.21). Catalysed by nicotinate-nucleotide--dimethylbenzimidazole phosphoribosyltransferase: cobT (M5E07_08570).
7) N1-(5-Phospho-alpha-D-ribosyl)-5,6-dimethylbenzimidazole => alpha-Ribazole. N1-(5-Phospho-alpha-D-ribosyl)-5,6-dimethylbenzimidazole + H2O <=> alpha-Ribazole + Orthophosphate (R04594, EC 3.1.3.73). Catalysed by alpha-ribazole phosphatase: M5E07_08565.
8) Adenosine-GDP-cobinamide + alpha-Ribazole => Cobamide coenzyme. Cobamide coenzyme + GMP <=> Adenosine-GDP-cobinamide + alpha-Ribazole (R05223, EC 2.7.8.26). Catalysed by adenosylcobinamide-GDP ribazoletransferase: M5E07_08560.

De novo pyrimidine biosynthesis, glutamine (+ PRPP) => UMP (module M00051, partly present)
1) L-Glutamine => Carbamoyl phosphate. 2 ATP + L-Glutamine + HCO3- + H2O <=> 2 ADP + Orthophosphate + L-Glutamate + Carbamoyl phosphate (R00575, EC 6.3.5.5). Catalysed by carbamoyl-phosphate synthase large subunit: carB (M5E07_04070); carbamoyl-phosphate synthase small subunit: carA (M5E07_04075).
2) Carbamoyl phosphate => N-Carbamoyl-L-aspartate. Carbamoyl phosphate + L-Aspartate <=> Orthophosphate + N-Carbamoyl-L-aspartate (R01397, EC 2.1.3.2). Catalysed by aspartate carbamoyltransferase catalytic subunit: M5E07_06245.
3) N-Carbamoyl-L-aspartate => (S)-Dihydroorotate. (S)-Dihydroorotate + H2O <=> N-Carbamoyl-L-aspartate (R01993, EC 3.5.2.3). Catalysed by dihydroorotase: pyrC (M5E07_04535), M5E07_06250.
4) (S)-Dihydroorotate => Orotate. (S)-Dihydroorotate + Quinone <=> Orotate + Hydroquinone (R01868, EC 1.3.5.2). Catalysed by dihydroorotate dehydrogenase: M5E07_09970.
5) Orotate + 5-Phospho-alpha-D-ribose 1-diphosphate => Orotidine 5'-phosphate. Orotidine 5'-phosphate + Diphosphate <=> Orotate + 5-Phospho-alpha-D-ribose 1-diphosphate (R01870, EC 2.4.2.10). Catalysed by orotate phosphoribosyltransferase: pyrE (M5E07_00510).
6) Orotidine 5'-phosphate => UMP. Orotidine 5'-phosphate <=> UMP + CO2 (R00965, EC 4.1.1.23). Catalysed by orotidine-5'-phosphate decarboxylase: pyrF (M5E07_09600).

Pyridoxal phosphate biosynthesis, erythrose-4P => pyridoxal-P (module M00124, partly present)
1) D-Erythrose 4-phosphate <=> 4-Phospho-D-erythronate. Reaction R01825. No gene is listed for this step.
2) 4-Phospho-D-erythronate <=> 2-Oxo-3-hydroxy-4-phosphobutanoate. 4-Phospho-D-erythronate + NAD+ <=> 2-Oxo-3-hydroxy-4-phosphobutanoate + NADH + H+ (R04210, EC 1.1.1.290). Catalysed by erythronate-4-phosphate dehydrogenase: M5E07_05065.
3) 2-Oxo-3-hydroxy-4-phosphobutanoate <=> O-Phospho-4-hydroxy-L-threonine. O-Phospho-4-hydroxy-L-threonine + 2-Oxoglutarate <=> 2-Oxo-3-hydroxy-4-phosphobutanoate + L-Glutamate (R05085, EC 2.6.1.52). Catalysed by phosphoserine aminotransferase: serC (M5E07_11275).
4) O-Phospho-4-hydroxy-L-threonine => 2-Amino-3-oxo-4-phosphonooxybutyrate. O-Phospho-4-hydroxy-L-threonine + NAD+ <=> 2-Amino-3-oxo-4-phosphonooxybutyrate + NADH + H+ (R05681, EC 1.1.1.262). Catalysed by 4-hydroxythreonine-4-phosphate dehydrogenase: pdxA (M5E07_13275).
5) 2-Amino-3-oxo-4-phosphonooxybutyrate => 3-Amino-2-oxopropyl phosphate. 2-Amino-3-oxo-4-phosphonooxybutyrate <=> 3-Amino-2-oxopropyl phosphate + CO2 (R07406, EC 1.1.1.262). Catalysed by 4-hydroxythreonine-4-phosphate dehydrogenase: pdxA.
6) 3-Amino-2-oxopropyl phosphate => Pyridoxine phosphate. 3-Amino-2-oxopropyl phosphate + 1-Deoxy-D-xylulose 5-phosphate <=> Pyridoxine phosphate + Orthophosphate + 2 H2O (R05838, EC 2.6.99.2). Catalysed by pyridoxine 5-phosphate synthase: pdxJ (M5E07_05305).
7) Pyridoxine phosphate => Pyridoxal phosphate. Pyridoxine phosphate + Oxygen <=> Hydrogen peroxide + Pyridoxal phosphate (R00278, EC 1.4.3.5). Catalysed by pyridoxamine 5'-phosphate oxidase: pdxH (M5E07_00620).

Thiamine biosynthesis, prokaryotes, AIR (+ DXP/glycine) => TMP/TPP (module M00895, partly present)
1) Sulfur-carrier protein => Adenylyl-[sulfur-carrier protein]. Reaction R07459. No gene is listed for this step.
2) Adenylyl-[sulfur-carrier protein] => Thiocarboxy-[sulfur-carrier protein]. Reaction R07461. No gene is listed for this step.
3) New starting compound: Glycine => Iminoglycine. Glycine + Oxygen <=> Iminoglycine + Hydrogen peroxide (R07463, EC 1.4.3.19). Catalysed by glycine oxidase: M5E07_03470.
4) 1-Deoxy-D-xylulose 5-phosphate + Iminoglycine + Thiocarboxy-[sulfur-carrier protein] => 2-[(2R,5Z)-2-Carboxy-4-methylthiazol-5(2H)-ylidene]ethyl phosphate. 1-Deoxy-D-xylulose 5-phosphate + Iminoglycine + Thiocarboxy-[sulfur-carrier protein] <=> 2-[(2R,5Z)-2-Carboxy-4-methylthiazol-5(2H)-ylidene]ethyl phosphate + Sulfur-carrier protein + 2 H2O (R10247, EC 2.8.1.10). Catalysed by thiazole synthase: M5E07_10035.
5) 2-[(2R,5Z)-2-Carboxy-4-methylthiazol-5(2H)-ylidene]ethyl phosphate => 2-(2-Carboxy-4-methylthiazol-5-yl)ethyl phosphate. Reaction R09977. No gene is listed for this step.
6) New starting compound: Aminoimidazole ribotide => 4-Amino-2-methyl-5-(phosphooxymethyl)pyrimidine. Aminoimidazole ribotide + S-Adenosyl-L-methionine <=> 4-Amino-2-methyl-5-(phosphooxymethyl)pyrimidine + 5'-Deoxyadenosine + L-Methionine + Formate + CO (R03472, EC 4.1.99.17). Catalysed by phosphomethylpyrimidine synthase: thiC (M5E07_15000).
7) 4-Amino-2-methyl-5-(phosphooxymethyl)pyrimidine => 4-Amino-5-hydroxymethyl-2-methylpyrimidine diphosphate. ATP + 4-Amino-2-methyl-5-(phosphooxymethyl)pyrimidine <=> ADP + 4-Amino-5-hydroxymethyl-2-methylpyrimidine diphosphate (R04509, EC 2.7.4.7). Catalysed by hydroxymethylpyrimidine/phosphomethylpyrimidine kinase: M5E07_03235.
8) 4-Amino-5-hydroxymethyl-2-methylpyrimidine diphosphate + 2-(2-Carboxy-4-methylthiazol-5-yl)ethyl phosphate => Thiamin monophosphate. 4-Amino-5-hydroxymethyl-2-methylpyrimidine diphosphate + 2-(2-Carboxy-4-methylthiazol-5-yl)ethyl phosphate <=> Thiamin monophosphate + Diphosphate + CO2 (R10712, EC 2.5.1.3). Catalysed by thiamine-phosphate pyrophosphorylase: thiE (M5E07_10870).
9) Thiamin monophosphate => Thiamin diphosphate. ATP + Thiamin monophosphate <=> ADP + Thiamin diphosphate (R00617, EC 2.7.4.16). Catalysed by thiamine-monophosphate kinase: thiL (M5E07_15675).

NAD biosynthesis, aspartate => quinolinate => NAD (module M00115, partly present)
1) L-Aspartate => Iminoaspartate. L-Aspartate + Oxygen <=> Iminoaspartate + Hydrogen peroxide (R00481, EC 1.4.3.16). Catalysed by L-aspartate oxidase: nadB (M5E07_05255).
2) Iminoaspartate => Quinolinate. Quinolinate + 2 H2O + Orthophosphate <=> Iminoaspartate + Glycerone phosphate (R04292, EC 2.5.1.72). Catalysed by quinolinate synthase: nadA (M5E07_13385).
3) Quinolinate => Nicotinate D-ribonucleotide. Nicotinate D-ribonucleotide + Diphosphate + CO2 <=> Quinolinate + 5-Phospho-alpha-D-ribose 1-diphosphate (R03348, EC 2.4.2.19). Catalysed by nicotinate-nucleotide pyrophosphorylase (carboxylating): nadC (M5E07_15910).
4) Nicotinate D-ribonucleotide => Deamino-NAD+. Reaction R03005. No gene is listed for this step.
5) Deamino-NAD+ => NAD+. ATP + Deamino-NAD+ + L-Glutamine + H2O <=> AMP + Diphosphate + NAD+ + L-Glutamate (R00257, EC 6.3.5.1). Catalysed by NAD+ synthase (glutamine-hydrolysing): M5E07_11860.

Pantothenate biosynthesis, valine/L-aspartate => pantothenate (module M00119, partly present)
1) L-Valine <=> 3-Methyl-2-oxobutanoic acid. L-Valine + 2-Oxoglutarate <=> 3-Methyl-2-oxobutanoic acid + L-Glutamate (R01214, EC 2.6.1.42). Catalysed by branched-chain amino acid aminotransferase: M5E07_13615.
2) 3-Methyl-2-oxobutanoic acid => 2-Dehydropantoate. 5,10-Methylenetetrahydrofolate + 3-Methyl-2-oxobutanoic acid + H2O <=> Tetrahydrofolate + 2-Dehydropantoate (R01226, EC 2.1.2.11). Catalysed by 3-methyl-2-oxobutanoate hydroxymethyltransferase: panB (M5E07_02795).
3) 2-Dehydropantoate => (R)-Pantoate. Reaction R02472. No gene is listed for this step.
4) New starting compound: L-Aspartate => beta-Alanine. L-Aspartate <=> beta-Alanine + CO2 (R00489, EC 4.1.1.11). Catalysed by aspartate 1-decarboxylase: M5E07_11975.
5) (R)-Pantoate + beta-Alanine => Pantothenate. ATP + (R)-Pantoate + beta-Alanine <=> AMP + Diphosphate + Pantothenate (R02473, EC 6.3.2.1). Catalysed by pantoate--beta-alanine ligase: panC (M5E07_02800).

Molybdenum cofactor biosynthesis, GTP => molybdenum cofactor (module M00880, partly present)
1) GTP => (8S)-3',8-Cyclo-7,8-dihydroguanosine 5'-triphosphate. GTP + S-Adenosyl-L-methionine + Reduced acceptor <=> (8S)-3',8-Cyclo-7,8-dihydroguanosine 5'-triphosphate + 5'-Deoxyadenosine + L-Methionine + Acceptor (R09394, EC 4.1.99.22). Catalysed by GTP 3',8-cyclase: moaA (M5E07_08100).
2) (8S)-3',8-Cyclo-7,8-dihydroguanosine 5'-triphosphate => Precursor Z. (8S)-3',8-Cyclo-7,8-dihydroguanosine 5'-triphosphate + H2O <=> Precursor Z + Diphosphate (R11372, EC 4.6.1.17). Catalysed by cyclic pyranopterin monophosphate synthase: moaCB (M5E07_08115).
3) Precursor Z => Molybdopterin. Precursor Z + 2 Thiocarboxy-[sulfur-carrier protein] <=> Molybdopterin + 2 Sulfur-carrier protein (R09395, EC 2.8.1.12). Catalysed by molybdopterin synthase catalytic subunit: M5E07_08110.
4) Molybdopterin => Adenylated molybdopterin. Reaction R09726. No gene is listed for this step.
5) Adenylated molybdopterin => Molybdoenzyme molybdenum cofactor. Adenylated molybdopterin + Molybdate <=> Molybdoenzyme molybdenum cofactor + AMP + H2O (R09735, EC 2.10.1.1). Catalysed by molybdopterin molybdotransferase: M5E07_08120.

C1-unit interconversion, prokaryotes (module M00140, partly present)
1) Tetrahydrofolate => 5,10-Methylenetetrahydrofolate. 5,10-Methylenetetrahydrofolate + Glycine + H2O <=> Tetrahydrofolate + L-Serine (R00945, EC 2.1.2.1). Catalysed by glycine hydroxymethyltransferase: M5E07_10880.
2) 5,10-Methylenetetrahydrofolate <=> 5,10-Methenyltetrahydrofolate. 5,10-Methylenetetrahydrofolate + NADP+ <=> 5,10-Methenyltetrahydrofolate + NADPH (R01220, EC 1.5.1.5). Catalysed by methylenetetrahydrofolate dehydrogenase (NADP+) / methenyltetrahydrofolate cyclohydrolase: folD (M5E07_04145).
3) 5,10-Methenyltetrahydrofolate <=> 10-Formyltetrahydrofolate. 5,10-Methenyltetrahydrofolate + H2O <=> 10-Formyltetrahydrofolate + H+ (R01655, EC 3.5.4.9). Catalysed by methylenetetrahydrofolate dehydrogenase (NADP+) / methenyltetrahydrofolate cyclohydrolase: folD.
4) 10-Formyltetrahydrofolate => Tetrahydrofolate. Reaction R00943. No gene is listed for this step.

Further reactions
- Demethylmenaquinol => Menaquinol. Demethylmenaquinol + S-Adenosyl-L-methionine <=> Menaquinol + S-Adenosyl-L-homocysteine (R09736, EC 2.1.1.163). Catalysed by demethylmenaquinone methyltransferase / 2-methoxy-6-polyprenyl-1,4-benzoquinol methylase: ubiE.
- Coproporphyrin III => Fe-coproporphyrin III. Fe-coproporphyrin III + 2 H+ <=> Coproporphyrin III + Fe2+ (R11329, EC 4.99.1.9). Catalysed by protoporphyrin/coproporphyrin ferrochelatase: hemH.
- D-Glucose 1-phosphate => UDP-glucose. UTP + D-Glucose 1-phosphate <=> Diphosphate + UDP-glucose (R00289, EC 2.7.7.9). Catalysed by UTP--glucose-1-phosphate uridylyltransferase: galU (M5E07_15785).
- UDP-glucose => UDP-glucuronate. UDP-glucose + H2O + 2 NAD+ <=> UDP-glucuronate + 2 NADH + 2 H+ (R00286, EC 1.1.1.22). Catalysed by UDPglucose 6-dehydrogenase: M5E07_15780.
- 8-Amino-7-(carboxyamino)nonanoate => Dethiobiotin. 8-Amino-7-(carboxyamino)nonanoate + ATP <=> Dethiobiotin + ADP + Orthophosphate (R12934, EC 6.3.3.3). Catalysed by dethiobiotin synthetase: bioD.
- Chorismate => 4-Amino-4-deoxychorismate. Chorismate + L-Glutamine <=> 4-Amino-4-deoxychorismate + L-Glutamate (R01716, EC 2.6.1.85). Catalysed by para-aminobenzoate synthetase component I: pabB (M5E07_03060).
- 4-Amino-4-deoxychorismate => 4-Aminobenzoate. 4-Amino-4-deoxychorismate <=> 4-Aminobenzoate + Pyruvate (R05553, EC 4.1.3.38). Catalysed by 4-amino-4-deoxychorismate lyase: pabC (M5E07_05235).
- Phylloquinone => Phylloquinol. Phylloquinone + NADH + H+ <=> Phylloquinol + NAD+ (R03816, EC 1.6.5.2). Catalysed by NAD(P)H dehydrogenase (quinone): M5E07_06830; NAD(P)H dehydrogenase (quinone): wrbA (M5E07_02010), M5E07_11895, M5E07_12055.
- Heme => Heme O. Heme + H2O + trans,trans-Farnesyl diphosphate <=> Heme O + Diphosphate (R07411, EC 2.5.1.141). Catalysed by heme o synthase: cyoE (M5E07_07005).
- GTP => 7,8-Dihydroneopterin 3'-triphosphate. GTP + H2O <=> 7,8-Dihydroneopterin 3'-triphosphate + Formate (R00424, EC 3.5.4.16). Catalysed by GTP cyclohydrolase IA: folE.
- 7,8-Dihydroneopterin 3'-triphosphate => 6-Pyruvoyltetrahydropterin. 7,8-Dihydroneopterin 3'-triphosphate <=> 6-Pyruvoyltetrahydropterin + Triphosphate (R04286, EC 4.2.3.12). Catalysed by 6-pyruvoyltetrahydropterin/6-carboxytetrahydropterin synthase: M5E07_09645.
- 4-Methyl-5-(2-phosphooxyethyl)thiazole + 4-Amino-5-hydroxymethyl-2-methylpyrimidine diphosphate => Thiamin monophosphate. 4-Amino-5-hydroxymethyl-2-methylpyrimidine diphosphate + 4-Methyl-5-(2-phosphooxyethyl)thiazole <=> Diphosphate + Thiamin monophosphate (R03223, EC 2.5.1.3). Catalysed by thiamine-phosphate pyrophosphorylase: thiE.
- Menaquinone => Menaquinol. Menaquinone + H+ + NADH <=> Menaquinol + NAD+ (R02964, EC 1.6.5.2). Catalysed by NAD(P)H dehydrogenase (quinone): M5E07_06830; NAD(P)H dehydrogenase (quinone): wrbA, M5E07_11895, M5E07_12055.
- NAD+ => NADP+. ATP + NAD+ <=> ADP + NADP+ (R00104, EC 2.7.1.23). Catalysed by NAD+ kinase: M5E07_10680.
- Dihydrofolate <=> Folate. Dihydrofolate + NAD+ <=> Folate + NADH + H+ (R02235, EC 1.5.1.3). Catalysed by dihydrofolate reductase: M5E07_13825.
- Folate => Tetrahydrofolate. Tetrahydrofolate + 2 NAD+ <=> Folate + 2 NADH + 2 H+ (R00937, EC 1.5.1.3). Catalysed by dihydrofolate reductase: M5E07_13825.
- Tetrahydrofolate <=> THF-L-glutamate. ATP + Tetrahydrofolate + L-Glutamate <=> ADP + Orthophosphate + THF-L-glutamate (R00942, EC 6.3.2.17). Catalysed by dihydrofolate synthase / folylpolyglutamate synthase: folC.
- Folate => Tetrahydrofolate. Tetrahydrofolate + 2 NADP+ <=> Folate + 2 NADPH + 2 H+ (R00940, EC 1.5.1.3). Catalysed by dihydrofolate reductase: M5E07_13825.
- Dihydrofolate <=> Folate. Dihydrofolate + NADP+ <=> Folate + NADPH + H+ (R02236, EC 1.5.1.3). Catalysed by dihydrofolate reductase: M5E07_13825.
- Thiamine => 5-(2-Hydroxyethyl)-4-methylthiazole + 4-Amino-5-hydroxymethyl-2-methylpyrimidine. Thiamine + H2O <=> 4-Amino-5-hydroxymethyl-2-methylpyrimidine + 5-(2-Hydroxyethyl)-4-methylthiazole + H+ (R02133, EC 3.5.99.2). Catalysed by thiaminase (transcriptional activator TenA): tenA (M5E07_00790).
- 4-Amino-5-hydroxymethyl-2-methylpyrimidine => 4-Amino-2-methyl-5-(phosphooxymethyl)pyrimidine. ATP + 4-Amino-5-hydroxymethyl-2-methylpyrimidine <=> ADP + 4-Amino-2-methyl-5-(phosphooxymethyl)pyrimidine (R03471, EC 2.7.1.49). Catalysed by hydroxymethylpyrimidine/phosphomethylpyrimidine kinase: M5E07_03235.
- 5-(2-Hydroxyethyl)-4-methylthiazole => 4-Methyl-5-(2-phosphooxyethyl)thiazole. ATP + 5-(2-Hydroxyethyl)-4-methylthiazole <=> ADP + 4-Methyl-5-(2-phosphooxyethyl)thiazole (R04448, EC 2.7.1.50). Catalysed by hydroxyethylthiazole kinase: thiM (M5E07_07235).
- Enzyme N6-(dihydrolipoyl)lysine <=> Enzyme N6-(lipoyl)lysine. Enzyme N6-(dihydrolipoyl)lysine + NAD+ <=> Enzyme N6-(lipoyl)lysine + NADH + H+ (R07618, EC 1.8.1.4). Catalysed by dihydrolipoyl dehydrogenase: M5E07_02140, lpdA (M5E07_08460), lpdA (M5E07_11800).
- L-Methionine => S-Adenosyl-L-methionine. Orthophosphate + Diphosphate + S-Adenosyl-L-methionine <=> ATP + L-Methionine + H2O (R00177, EC 2.5.1.6). Catalysed by S-adenosylmethionine synthetase: metK (M5E07_09865).
- Nicotinamide => Nicotinate. Nicotinamide + H2O <=> Nicotinate + Ammonia (R01268, EC 3.5.1.19). Catalysed by nicotinamidase/pyrazinamidase: pncA (M5E07_00290).
- Nicotinate => Nicotinate D-ribonucleotide. Nicotinate D-ribonucleotide + Diphosphate + ADP + Orthophosphate <=> Nicotinate + 5-Phospho-alpha-D-ribose 1-diphosphate + ATP + H2O + H+ (R01724, EC 6.3.4.21). Catalysed by nicotinate phosphoribosyltransferase: pncB (M5E07_00330).
- Cob(I)alamin => Cobamide coenzyme. ATP + Cob(I)alamin <=> Triphosphate + Cobamide coenzyme (R01492, EC 2.5.1.17). Catalysed by cob(I)alamin adenosyltransferase: M5E07_13480.
- 3-(4-Hydroxyphenyl)pyruvate => Homogentisate. 3-(4-Hydroxyphenyl)pyruvate + Oxygen <=> Homogentisate + CO2 (R02521, EC 1.13.11.27). Catalysed by 4-hydroxyphenylpyruvate dioxygenase: hppD (M5E07_02550).
- L-Cysteine => [Enzyme]-S-sulfanylcysteine. [Enzyme]-cysteine + L-Cysteine <=> [Enzyme]-S-sulfanylcysteine + L-Alanine (R07460, EC 2.8.1.7). Catalysed by cysteine desulfurase: M5E07_07520.
- 7,8-Dihydrobiopterin => Tetrahydrobiopterin. Tetrahydrobiopterin + NADP+ <=> 7,8-Dihydrobiopterin + NADPH + H+ (R11765, EC 1.5.1.3). Catalysed by dihydrofolate reductase: M5E07_13825.
- THF-polyglutamate <=> THF-polyglutamate. ATP + THF-polyglutamate(n) + L-Glutamate <=> ADP + Orthophosphate + THF-polyglutamate(n+1) (R04241, EC 6.3.2.17). Catalysed by dihydrofolate synthase / folylpolyglutamate synthase: folC.

Modules complete in this genome
- Tetrahydrofolate biosynthesis, GTP => THF (M00126)
- Adenine ribonucleotide biosynthesis, IMP => ADP,ATP (M00049)
- Pyrimidine ribonucleotide biosynthesis, UMP => UDP/UTP,CDP/CTP (M00052)
- Glutathione biosynthesis, glutamate => glutathione (M00118)
- Coenzyme A biosynthesis, pantothenate => CoA (M00120)
- Heme biosynthesis, plants and bacteria, glutamate => heme (M00121)
- Biotin biosynthesis, pimeloyl-ACP/CoA => biotin (M00123)
- Pimeloyl-ACP biosynthesis, BioC-BioH pathway, malonyl-ACP => pimeloyl-ACP (M00572)
- Siroheme biosynthesis, glutamyl-tRNA => siroheme (M00846)
- Lipoic acid biosynthesis, plants and bacteria, octanoyl-ACP => dihydrolipoyl-E2/H (M00881)
